GCA_000011065.1 (dienerlab/2026_strain_course): starch biosynthesis
Organism: an organism or community that the file does not name
11 reactions and 5 genes.

1. alpha-D-Glucose 1-phosphate 1,6-phosphomutase (rxn00704_c0), EC 5.4.2.2
   Glucose-1-phosphate <-> D-glucose-6-phosphate  (cytosol)
   Genes: AE015928_1_1586
   KEGG R08639; MetaNetX MNXR102548

2. D-glucose-6-phosphate aldose-ketose-isomerase (rxn00558_c0), EC 5.3.1.9
   D-glucose-6-phosphate <-> D-fructose-6-phosphate  (cytosol)
   Genes: AE015928_1_2180 or AE015928_1_3311 or AE015928_1_4212
   KEGG R00771; MetaNetX MNXR106678

3. beta-D-Glucose 6-phosphate ketol-isomerase (rxn02380_c0), EC 5.3.1.9
   beta-D-Glucose 6-phosphate <-> D-fructose-6-phosphate  (cytosol)
   Genes: AE015928_1_2180 or AE015928_1_3311 or AE015928_1_4212

4. alpha-D-Glucose 6-phosphate ketol-isomerase (rxn01977_c0), EC 5.3.1.9
   D-glucose-6-phosphate <-> beta-D-Glucose 6-phosphate  (cytosol)
   Genes: AE015928_1_2180 or AE015928_1_3311 or AE015928_1_4212

5. alpha-D-glucose 1,6-phosphomutase (rxn12204_c0), EC 5.4.2.2
   Glucose-1-phosphate <-> beta-D-Glucose 6-phosphate  (cytosol)
   Genes: AE015928_1_1586

6. D-Ribose 1,5-phosphomutase (rxn00778_c0), EC 5.4.2.2
   Ribose 1-phosphate <-> ribose-5-phosphate  (cytosol)
   Genes: AE015928_1_1586
   MetaNetX MNXR106810

7. alpha-D-Hexose 1-phosphate 1,6-phosphomutase (rxn02379_c0), EC 5.4.2.2
   alpha-D-Hexose 1-phosphate <-> alpha-D-Hexose 6-phosphate  (cytosol)
   Genes: AE015928_1_1586
   KEGG R03319; MetaNetX MNXR108091

8. 1,4-alpha-glucan branching enzyme (glycogen -> bglycogen) (rxn08605_c0), EC 2.4.1.18
   branching glycogen -> Glycogen  (cytosol)
   Genes: AE015928_1_792

9. 1,4-alpha-glucan branching enzyme (rxn09399_c0), EC 2.4.1.18
   Amylose <-> Glycogen  (cytosol)
   Genes: AE015928_1_792

10. D-Ribose 1,5-phosphomutase (rxn15115_c0), EC 5.4.2.2
   Ribose 1-phosphate <-> alpha-D-Ribose 5-phosphate  (cytosol)
   Genes: AE015928_1_1586

11. alpha-D-Glucose 6-phosphate ketol-isomerase (rxn15364_c0), EC 5.3.1.9
   6-O-phosphonato-alpha-D-glucopyranose <-> 6-O-phosphonato-beta-D-fructofuranose  (cytosol)
   Genes: AE015928_1_2180 or AE015928_1_3311 or AE015928_1_4212